One subsystem of SRR9219897.asm1 (Gibbons-Lab/2021_microbiome_course_data), a genome-scale metabolic model of an organism or community that the file does not name: 104 reactions and 19 genes.
The model file names no subsystems; reactions are grouped by the subsystem or pathway that their identifiers have in BiGG, VMH, KEGG or MetaCyc, so a group may be only a fragment of its pathway.

- 2-Acyl-sn-glycero-3-phosphoethanolamine (n-C14:0) + ATP + Tetradecanoate (n-C14:0) => AMP + Phosphatidylethanolamine (ditetradecanoyl, n-C14:0) + Diphosphate in the cytosol. 2-acyl-glycerophospho-ethanolamine acyltransferase (n-C14:0), encoded by k141_324_1.
- 2-Acyl-sn-glycero-3-phosphoethanolamine (n-C16:0) + ATP + Hexadecanoate (n-C16:0) => AMP + Phosphatidylethanolamine (dihexadecanoyl, n-C16:0) + Diphosphate in the cytosol. 2-acyl-glycerophospho-ethanolamine acyltransferase (n-C16:0) (EC 2.3.1.40), encoded by k141_324_1.
- 2-Acyl-sn-glycero-3-phosphoethanolamine (n-C18:0) + ATP + Octadecanoate (n-C18:0) => AMP + Phosphatidylethanolamine (dioctadecanoyl, n-C18:0) + Diphosphate in the cytosol. 2-acyl-glycerophospho-ethanolamine acyltransferase (n-C18:0) (EC 2.3.1.40), encoded by k141_324_1.
- 2-Acyl-sn-glycero-3-phosphoethanolamine (n-C18:1) + ATP + Octadecenoate (n-C18:1) => AMP + Phosphatidylethanolamine (dioctadec-11-enoyl, n-C18:1) + Diphosphate in the cytosol. 2-acyl-glycerophospho-ethanolamine acyltransferase (n-C18:1), encoded by k141_324_1.
- 2-Acyl-sn-glycero-3-phosphoglycerol (n-C14:0) + ATP + Tetradecanoate (n-C14:0) => AMP + Phosphatidylglycerol (ditetradecanoyl, n-C14:0) + Diphosphate in the cytosol. 2-acyl-glycerophospho-glycerol acyltransferase (n-C14:0), encoded by k141_324_1.
- 2-Acyl-sn-glycero-3-phosphoglycerol (n-C18:0) + ATP + Octadecanoate (n-C18:0) => AMP + Phosphatidylglycerol (dioctadecanoyl, n-C18:0) + Diphosphate in the cytosol. 2-acyl-glycerophospho-glycerol acyltransferase (n-C18:0), encoded by k141_324_1.
- 2-Acyl-sn-glycero-3-phosphoglycerol (n-C18:1) + ATP + Octadecenoate (n-C18:1) => AMP + Phosphatidylglycerol (dioctadec-11-enoyl, n-C18:1) + Diphosphate in the cytosol. 2-acyl-glycerophospho-glycerol acyltransferase (n-C18:1), encoded by k141_324_1.
- Dodecanoyl-ACP (n-C12:0ACP) + H+ + Phosphate => Acyl carrier protein + Dodecanoly-phosphate (n-C12:0) in the cytosol. Acyl-(acyl carrier protein):phosphate acyltransferase (C12:0), encoded by k141_1535_39 or (k141_1535_39 and k141_1535_40).
- Dodecanoly-phosphate (n-C12:0) + Glycerol 3-phosphate => 1-dodecanoyl-sn-glycerol 3-phosphate + H+ + Phosphate in the cytosol. Acyl-phosphate:glycerol-3-phosphate acyltransferase (C12:0), encoded by k141_256_41.
- 1-dodecanoyl-sn-glycerol 3-phosphate + Dodecanoyl-ACP (n-C12:0ACP) => Acyl carrier protein + 1,2-didodecanoyl-sn-glycerol 3-phosphate in the cytosol. 1-tetradecanoyl-sn-glycerol 3-phosphate O-acyltransferase (n-C12:0) (EC 2.3.1.51), no gene assigned.
- CTP + H+ + 1,2-didodecanoyl-sn-glycerol 3-phosphate => CDP-1,2-didodecanoylglycerol + Diphosphate in the cytosol. CDP-diacylglycerol synthetase (n-C12:0) (EC 2.7.7.41), encoded by k141_639_31 or k141_646_27.
- CDP-1,2-didodecanoylglycerol + Glycerol 3-phosphate => CMP + H+ + Phosphatidylglycerophosphate (didodecanoyl, n-C12:0) in the cytosol. Phosphatidylglycerol synthase (n-C12:0) (EC 2.7.8.5), encoded by k141_254_9 or k141_430_79.
- H2O + 1,2-didodecanoyl-sn-glycerol 3-phosphate => 1,2-Diacyl-sn-glycerol (didodecanoyl, n-C12:0) + Phosphate in the cytosol. Phosphatidate phosphatase (n-C12:0), no gene assigned.
- 1,2-Diacyl-sn-glycerol (didodecanoyl, n-C12:0) + ATP => ADP + H+ + 1,2-didodecanoyl-sn-glycerol 3-phosphate in the cytosol. Diacylglycerol kinase (n-C12:0), encoded by k141_1303_24.
- H+ + Phosphate + Cis-tetradec-7-enoyl-[acyl-carrier protein] (n-C14:1) => Acyl carrier protein + Tetradecanoyl-phosphate (n-C14:1) in the cytosol. Acyl-(acyl carrier protein):phosphate acyltransferase (C14:1), encoded by k141_1535_39 or (k141_1535_39 and k141_1535_40).
- Glycerol 3-phosphate + Tetradecanoyl-phosphate (n-C14:1) => 1-tetradec-7-enoyl-sn-glycerol 3-phosphate + H+ + Phosphate in the cytosol. Acyl-phosphate:glycerol-3-phosphate acyltransferase (C14:1), encoded by k141_256_41.
- 1-tetradec-7-enoyl-sn-glycerol 3-phosphate + Cis-tetradec-7-enoyl-[acyl-carrier protein] (n-C14:1) => Acyl carrier protein + 1,2-ditetradec-7-enoyl-sn-glycerol 3-phosphate in the cytosol. 1-tetradec-7-enoyl-sn-glycerol 3-phosphate O-acyltransferase (n-C14:1) (EC 2.3.1.51), no gene assigned.
- CTP + H+ + 1,2-ditetradec-7-enoyl-sn-glycerol 3-phosphate => CDP-1,2-ditetradec-7-enoylglycerol + Diphosphate in the cytosol. CDP-diacylglycerol synthetase (n-C14:1) (EC 2.7.7.41), encoded by k141_646_27.
- CDP-1,2-ditetradec-7-enoylglycerol + Glycerol 3-phosphate => CMP + H+ + Phosphatidylglycerophosphate (ditetradec-7-enoyl, n-C14:1) in the cytosol. Phosphatidylglycerol synthase (n-C14:1), encoded by k141_254_9 or k141_430_79.
- H2O + 1,2-ditetradec-7-enoyl-sn-glycerol 3-phosphate => 1,2-Diacyl-sn-glycerol (ditetradec-7-enoyl, n-C14:1) + Phosphate in the cytosol. Phosphatidate phosphatase (n-C14:1), no gene assigned.
- 1,2-Diacyl-sn-glycerol (ditetradec-7-enoyl, n-C14:1) + ATP => ADP + H+ + 1,2-ditetradec-7-enoyl-sn-glycerol 3-phosphate in the cytosol. Diacylglycerol kinase (n-C14:1), encoded by k141_1303_24.
- H+ + Cis-hexadec-9-enoyl-[acyl-carrier protein] (n-C16:1) + Phosphate => Acyl carrier protein + Hexadecanoyl-phosphate (n-C16:1) in the cytosol. Acyl-(acyl carrier protein):phosphate acyltransferase (C16:1), encoded by k141_1535_39 or (k141_1535_39 and k141_1535_40).
- Glycerol 3-phosphate + Hexadecanoyl-phosphate (n-C16:1) => 1-hexadec-9-enoyl-sn-glycerol 3-phosphate + H+ + Phosphate in the cytosol. Acyl-phosphate:glycerol-3-phosphate acyltransferase (C16:1), encoded by k141_256_41.
- 1-hexadec-9-enoyl-sn-glycerol 3-phosphate + Cis-hexadec-9-enoyl-[acyl-carrier protein] (n-C16:1) => Acyl carrier protein + 1,2-dihexadec-9-enoyl-sn-glycerol 3-phosphate in the cytosol. 1-hexadec-7-enoyl-sn-glycerol 3-phosphate O-acyltransferase (n-C16:1) (EC 2.3.1.51), no gene assigned.
- CTP + H+ + 1,2-dihexadec-9-enoyl-sn-glycerol 3-phosphate => CDP-1,2-dihexadec-9-enoylglycerol + Diphosphate in the cytosol. CDP-diacylglycerol synthetase (n-C16:1) (EC 2.7.7.41), encoded by k141_639_31 or k141_646_27.
- CDP-1,2-dihexadec-9-enoylglycerol + Glycerol 3-phosphate => CMP + H+ + Phosphatidylglycerophosphate (dihexadec-9-enoyl, n-C16:1) in the cytosol. Phosphatidylglycerol synthase (n-C16:1) (EC 2.7.8.5), encoded by k141_254_9 or k141_430_79.
- H2O + 1,2-dihexadec-9-enoyl-sn-glycerol 3-phosphate => 1,2-Diacyl-sn-glycerol (dihexadec-9-enoyl, n-C16:1) + Phosphate in the cytosol. Phosphatidate phosphatase (n-C16:1), no gene assigned.
- 1,2-Diacyl-sn-glycerol (dihexadec-9-enoyl, n-C16:1) + ATP => ADP + H+ + 1,2-dihexadec-9-enoyl-sn-glycerol 3-phosphate in the cytosol. Diacylglycerol kinase (n-C16:1), encoded by k141_1303_24.
- Acetol cytosol + H+ + NADH => (R)-Propane-1,2-diol + NAD+ in the cytosol. Aldose reductase (acetol), encoded by k141_1511_15.
- 1,2-Diacyl-sn-glycerol (ditetradecanoyl, n-C14:0) + ATP => ADP + H+ + 1,2-ditetradecanoyl-sn-glycerol 3-phosphate in the cytosol. Diacylglycerol kinase (n-C14:0), encoded by k141_1303_24.
- CTP + H+ + 1,2-ditetradecanoyl-sn-glycerol 3-phosphate => CDP-1,2-ditetradecanoylglycerol + Diphosphate in the cytosol. CDP-diacylglycerol synthetase (n-C14:0) (EC 2.7.7.41), encoded by k141_639_31 or k141_646_27.
- CDP-1,2-ditetradecanoylglycerol + Glycerol 3-phosphate => CMP + H+ + Phosphatidylglycerophosphate (ditetradecanoyl, n-C14:0) in the cytosol. Phosphatidylglycerol synthase (n-C14:0), encoded by k141_254_9 or k141_430_79.
- 1,2-Diacyl-sn-glycerol (dihexadecanoyl, n-C16:0) + ATP => ADP + H+ + 1,2-dihexadecanoyl-sn-glycerol 3-phosphate in the cytosol. Diacylglycerol kinase (n-C16:0) (EC 2.7.1.107), encoded by k141_1303_24 or k141_289_1.
- CTP + H+ + 1,2-dihexadecanoyl-sn-glycerol 3-phosphate => CDP-1,2-dihexadecanoylglycerol + Diphosphate in the cytosol. CDP-diacylglycerol synthetase (n-C16:0) (EC 2.7.7.41), encoded by k141_639_31 or k141_646_27.
- CDP-1,2-dihexadecanoylglycerol + Glycerol 3-phosphate => CMP + H+ + Phosphatidylglycerophosphate (dihexadecanoyl, n-C16:0) in the cytosol. Phosphatidylglycerol synthase (n-C16:0) (EC 2.7.8.5), encoded by k141_254_9 or k141_430_79.
- H2O + Phosphatidylglycerophosphate (dihexadecanoyl, n-C16:0) => Phosphatidylglycerol (dihexadecanoyl, n-C16:0) + Phosphate in the cytosol. Phosphatidylglycerol phosphate phosphatase (n-C16:0) (EC 3.1.3.27), encoded by k141_260_12.
- 2 Phosphatidylglycerol (dihexadecanoyl, n-C16:0) <=> Cardiolipin (tetrahexadecanoyl, n-C16:0) + Glycerol in the cytosol. Cardiolipin synthase (n-C16:0), encoded by k141_1506_22.
- 1,2-Diacyl-sn-glycerol (dioctadecanoyl, n-C18:0) + ATP => ADP + H+ + 1,2-dioctadecanoyl-sn-glycerol 3-phosphate in the cytosol. Diacylglycerol kinase (n-C18:0), encoded by k141_1303_24.
- CTP + H+ + 1,2-dioctadecanoyl-sn-glycerol 3-phosphate => CDP-1,2-dioctadecanoylglycerol + Diphosphate in the cytosol. CDP-diacylglycerol synthetase (n-C18:0) (EC 2.7.7.41), encoded by k141_639_31 or k141_646_27.
- CDP-1,2-dioctadecanoylglycerol + Glycerol 3-phosphate => CMP + H+ + Phosphatidylglycerophosphate (dioctadecanoyl, n-C18:0) in the cytosol. Phosphatidylglycerol synthase (n-C18:0) (EC 2.7.8.5), encoded by k141_254_9 or k141_430_79.
- 1,2-Diacyl-sn-glycerol (dioctadec-11-enoyl, n-C18:1) + ATP => ADP + H+ + 1,2-dioctadec-11-enoyl-sn-glycerol 3-phosphate in the cytosol. Diacylglycerol kinase (n-C18:1), encoded by k141_1303_24.
- CTP + H+ + 1,2-dioctadec-11-enoyl-sn-glycerol 3-phosphate => CDP-1,2-dioctadec-11-enoylglycerol + Diphosphate in the cytosol. CDP-diacylglycerol synthetase (n-C18:1) (EC 2.7.7.41), encoded by k141_639_31 or k141_646_27.
- CDP-1,2-dioctadec-11-enoylglycerol + Glycerol 3-phosphate => CMP + H+ + Phosphatidylglycerophosphate (dioctadec-11-enoyl, n-C18:1) in the cytosol. Phosphatidylglycerol synthase (n-C18:1) (EC 2.7.8.5), encoded by k141_254_9 or k141_430_79.
- Sn-Glycero-3-phosphocholine + H2O => Choline + Glycerol 3-phosphate + H+ in the cytosol. Glycerophosphodiester phosphodiesterase (Glycerophosphocholine) (EC 3.1.4.2, 3.1.4.46), encoded by k141_1469_4 or k141_565_4.
- Dodecanoyl-ACP (n-C12:0ACP) + Glycerol 3-phosphate => 1-dodecanoyl-sn-glycerol 3-phosphate + Acyl carrier protein in the cytosol. Glycerol-3-phosphate acyltransferase (C12:0) (EC 2.3.1.15), encoded by k141_1535_39 or k141_1535_40.
- Glycerol 3-phosphate + Cis-tetradec-7-enoyl-[acyl-carrier protein] (n-C14:1) => 1-tetradec-7-enoyl-sn-glycerol 3-phosphate + Acyl carrier protein in the cytosol. Glycerol-3-phosphate acyltransferase (C14:1) (EC 2.3.1.15), encoded by k141_1535_40.
- Glycerol 3-phosphate + Cis-hexadec-9-enoyl-[acyl-carrier protein] (n-C16:1) => 1-hexadec-9-enoyl-sn-glycerol 3-phosphate + Acyl carrier protein in the cytosol. Glycerol-3-phosphate acyltransferase (C16:1) (EC 2.3.1.15), encoded by k141_1535_39 or k141_1535_40.
- Dihydroxyacetone phosphate + H+ + NADH <=> Glycerol 3-phosphate + NAD+ in the cytosol. Glycerol 3 phosphate dehydrogenase  NAD (EC 1.1.1.8, 1.1.1.94), encoded by k141_1506_34 or k141_639_16.
- Glycerol 3-phosphate + Menaquinone 7 => Dihydroxyacetone phosphate + Menaquinol 7 in the cytosol. Glycerol 3 phosphate dehydrogenase  menaquinone 7, encoded by k141_430_75.
- Sn-Glycero-3-phosphoethanolamine + H2O => Ethanolamine + Glycerol 3-phosphate + H+ in the cytosol. Glycerophosphodiester phosphodiesterase (Glycerophosphoethanolamine) (EC 3.1.4.2, 3.1.4.46), encoded by k141_1469_4 or k141_565_4.
- Glycerophosphoserine + H2O => Glycerol 3-phosphate + H+ + L-Serine in the cytosol. Glycerophosphodiester phosphodiesterase (Glycerophosphoserine) (EC 3.1.4.46), encoded by k141_1469_4 or k141_565_4.
- Glycerophosphoglycerol + H2O => Glycerol 3-phosphate + Glycerol + H+ in the cytosol. Glycerophosphodiester phosphodiesterase (Glycerophosphoglycerol) (EC 3.1.4.46), encoded by k141_1469_4 or k141_565_4.
- Sn-Glycero-3-phospho-1-inositol + H2O => Glycerol 3-phosphate + H+ + Myo-Inositol in the cytosol. Glycerophosphodiester phosphodiesterase (Glycerophosphoinositol) (EC 3.1.4.44), encoded by k141_1469_4 or k141_565_4.
- 2-dodecanoyl-sn-glycerol 3-phosphate + H2O => Dodecanoate (n-C12:0) + Glycerol 3-phosphate + 2 H+ in the cytosol. Lysophospholipase L2 (2-acylglycerophosphotidate, n-C12:0) (EC 3.1.1.5), no gene assigned.
- 2-Acyl-sn-glycero-3-phosphoethanolamine (n-C12:0) + ATP + Dodecanoate (n-C12:0) => AMP + Phosphatidylethanolamine (didodecanoyl, n-C12:0) + Diphosphate in the cytosol. 2-acyl-glycerophospho-ethanolamine acyltransferase (n-C12:0), encoded by k141_324_1.
- 2-Acyl-sn-glycero-3-phosphoglycerol (n-C12:0) + ATP + Dodecanoate (n-C12:0) => AMP + Phosphatidylglycerol (didodecanoyl, n-C12:0) + Diphosphate in the cytosol. 2-acyl-glycerophospho-glycerol acyltransferase (n-C12:0), encoded by k141_324_1.
- 2-tetradec-7-enoyl-sn-glycerol 3-phosphate + H2O => Glycerol 3-phosphate + 2 H+ + Tetradecenoate (n-C14:1) in the cytosol. Lysophospholipase L2 (2-acylglycerophosphotidate, n-C14:1) (EC 3.1.1.5), no gene assigned.
- 2-Acyl-sn-glycero-3-phosphoethanolamine (n-C14:1) + ATP + Tetradecenoate (n-C14:1) => AMP + Phosphatidylethanolamine (ditetradec-7-enoyl, n-C14:1) + Diphosphate in the cytosol. 2-acyl-glycerophospho-ethanolamine acyltransferase (n-C14:1), encoded by k141_324_1.
- 2-Acyl-sn-glycero-3-phosphoglycerol (n-C14:1) + ATP + Tetradecenoate (n-C14:1) => AMP + Phosphatidylglycerol (ditetradec-7-enoyl, n-C14:1) + Diphosphate in the cytosol. 2-acyl-glycerophospho-glycerol acyltransferase (n-C14:1), encoded by k141_324_1.
- 2-hexadec-9-enoyl-sn-glycerol 3-phosphate + H2O => Glycerol 3-phosphate + 2 H+ + Hexadecenoate (n-C16:1) in the cytosol. Lysophospholipase L2 (2-acylglycerophosphotidate, n-C16:1), no gene assigned.
- 2-Acyl-sn-glycero-3-phosphoethanolamine (n-C16:1) + ATP + Hexadecenoate (n-C16:1) => AMP + Phosphatidylethanolamine (dihexadec-9enoyl, n-C16:1) + Diphosphate in the cytosol. 2-acyl-glycerophospho-ethanolamine acyltransferase (n-C16:1), encoded by k141_324_1.
- 2-Acyl-sn-glycero-3-phosphoglycerol (n-C16:1) + ATP + Hexadecenoate (n-C16:1) => AMP + Phosphatidylglycerol (dihexadec-9-enoyl, n-C16:1) + Diphosphate in the cytosol. 2-acyl-glycerophospho-glycerol acyltransferase (n-C16:1), encoded by k141_324_1.
- H2O + Phosphatidylglycerophosphate (didodecanoyl, n-C12:0) => Phosphatidylglycerol (didodecanoyl, n-C12:0) + Phosphate in the periplasm. Phosphatidylglycerol phosphate phosphatase (periplasm, n-C14:0) (EC 3.1.3.27), no gene assigned.
- 2 Phosphatidylglycerol (didodecanoyl, n-C12:0) <=> Cardiolipin (tetradodecanoyl, n-C12:0) + Glycerol in the periplasm. Cardiolipin synthase (periplasmic, n-C12:0), encoded by k141_1506_22 or k141_182_17.
- Cardiolipin (tetradodecanoyl, n-C12:0) + H2O => H+ + 1,2-didodecanoyl-sn-glycerol 3-phosphate + Phosphatidylglycerol (didodecanoyl, n-C12:0) in the periplasm. Cardiolipin hydrolase (periplasm, n-C12:0), no gene assigned.
- H2O + 1,2-didodecanoyl-sn-glycerol 3-phosphate => 2-dodecanoyl-sn-glycerol 3-phosphate + Dodecanoate (n-C12:0) in the periplasm. Phospholipase A1 (phosphatidate, n-C12:0) (periplasm) (EC 3.1.1.32), no gene assigned.
- H2O + 1,2-didodecanoyl-sn-glycerol 3-phosphate => 1-dodecanoyl-sn-glycerol 3-phosphate + Dodecanoate (n-C12:0) + H+ in the periplasm. Phospholipase A2 (phosphatidate, n-C12:0) (periplasm) (EC 3.1.1.4), no gene assigned.
- 1-dodecanoyl-sn-glycerol 3-phosphate + H2O => Dodecanoate (n-C12:0) + Glycerol 3-phosphate + H+ in the periplasm. Lysophospholipase L1 (2-acylglycerophosphotidate, n-C12:0) (periplasm) (EC 3.1.1.5), no gene assigned.
- H2O + Phosphatidylglycerol (didodecanoyl, n-C12:0) => 2-Acyl-sn-glycero-3-phosphoglycerol (n-C12:0) + Dodecanoate (n-C12:0) + H+ in the periplasm. Phospholipase A1 (phosphatidylglycerol, n-C12:0) (periplasm), no gene assigned.
- 2 Phosphatidylglycerol (ditetradecanoyl, n-C14:0) <=> Cardiolipin (tetratetradecanoyl, n-C14:0) + Glycerol in the periplasm. Cardiolipin synthase (periplasmic, n-C14:0), encoded by k141_1506_22 or k141_182_17.
- Cardiolipin (tetratetradecanoyl, n-C14:0) + H2O => H+ + 1,2-ditetradecanoyl-sn-glycerol 3-phosphate + Phosphatidylglycerol (ditetradecanoyl, n-C14:0) in the periplasm. Cardiolipin hydrolase (periplasm, n-C14:0), no gene assigned.
- H2O + 1,2-ditetradecanoyl-sn-glycerol 3-phosphate => 1,2-Diacyl-sn-glycerol (ditetradecanoyl, n-C14:0) + Phosphate in the periplasm. Phosphatidate phosphatase (periplasmic, n-C14:0), no gene assigned.
- H2O + Phosphatidylglycerol (ditetradecanoyl, n-C14:0) => 2-Acyl-sn-glycero-3-phosphoglycerol (n-C14:0) + H+ + Tetradecanoate (n-C14:0) in the periplasm. Phospholipase A1 (phosphatidylglycerol, n-C14:0) (periplasm), no gene assigned.
- 2 Phosphatidylglycerol (ditetradec-7-enoyl, n-C14:1) <=> Cardiolipin (tetratetradec-7-enoyl, n-C14:1) + Glycerol in the periplasm. Cardiolipin synthase (periplasmic, n-C14:1), encoded by k141_1506_22 or k141_182_17.
- Cardiolipin (tetratetradec-7-enoyl, n-C14:1) + H2O => H+ + 1,2-ditetradec-7-enoyl-sn-glycerol 3-phosphate + Phosphatidylglycerol (ditetradec-7-enoyl, n-C14:1) in the periplasm. Cardiolipin hydrolase (periplasm, n-C14:1), no gene assigned.
- H2O + 1,2-ditetradec-7-enoyl-sn-glycerol 3-phosphate => 2-tetradec-7-enoyl-sn-glycerol 3-phosphate + Tetradecenoate (n-C14:1) in the periplasm. Phospholipase A1 (phosphatidate, n-C14:1) (periplasm) (EC 3.1.1.32), no gene assigned.
- H2O + Phosphatidylglycerol (ditetradec-7-enoyl, n-C14:1) => 2-Acyl-sn-glycero-3-phosphoglycerol (n-C14:1) + H+ + Tetradecenoate (n-C14:1) in the periplasm. Phospholipase A1 (phosphatidylglycerol, n-C14:1) (periplasm), no gene assigned.
- 2 Phosphatidylglycerol (dihexadecanoyl, n-C16:0) <=> Cardiolipin (tetrahexadecanoyl, n-C16:0) + Glycerol in the periplasm. Cardiolipin synthase (periplasmic, n-C16:0), encoded by k141_1506_22 or k141_182_17.
- Cardiolipin (tetrahexadecanoyl, n-C16:0) + H2O => H+ + 1,2-dihexadecanoyl-sn-glycerol 3-phosphate + Phosphatidylglycerol (dihexadecanoyl, n-C16:0) in the periplasm. Cardiolipin hydrolase (periplasm, n-C16:0), no gene assigned.
- H2O + 1,2-dihexadecanoyl-sn-glycerol 3-phosphate => 1,2-Diacyl-sn-glycerol (dihexadecanoyl, n-C16:0) + Phosphate in the periplasm. Phosphatidate phosphatase (periplasmic, n-C16:0) (EC 3.1.3.4), no gene assigned.
- 2 Phosphatidylglycerol (dihexadec-9-enoyl, n-C16:1) <=> Cardiolipin (tetrahexadec-9-enoyl, n-C16:1) + Glycerol in the periplasm. Cardiolipin synthase (periplasmic, n-C16:1), encoded by k141_1506_22 or k141_182_17.
- Cardiolipin (tetrahexadec-9-enoyl, n-C16:1) + H2O => H+ + 1,2-dihexadec-9-enoyl-sn-glycerol 3-phosphate + Phosphatidylglycerol (dihexadec-9-enoyl, n-C16:1) in the periplasm. Cardiolipin hydrolase (periplasm, n-C16:1), no gene assigned.
- H2O + 1,2-dihexadec-9-enoyl-sn-glycerol 3-phosphate => 2-hexadec-9-enoyl-sn-glycerol 3-phosphate + Hexadecenoate (n-C16:1) in the periplasm. Phospholipase A1 (phosphatidate, n-C16:1) (periplasm), no gene assigned.
- H2O + Phosphatidylglycerol (dihexadec-9-enoyl, n-C16:1) => 2-Acyl-sn-glycero-3-phosphoglycerol (n-C16:1) + H+ + Hexadecenoate (n-C16:1) in the periplasm. Phospholipase A1 (phosphatidylglycerol, n-C16:1) (periplasm), no gene assigned.
- 2 Phosphatidylglycerol (dioctadecanoyl, n-C18:0) <=> Cardiolipin (tetraoctadecanoyl, n-C18:0) + Glycerol in the periplasm. Cardiolipin synthase (periplasmic, n-C18:0), encoded by k141_1506_22 or k141_182_17.
- Cardiolipin (tetraoctadecanoyl, n-C18:0) + H2O => H+ + 1,2-dioctadecanoyl-sn-glycerol 3-phosphate + Phosphatidylglycerol (dioctadecanoyl, n-C18:0) in the periplasm. Cardiolipin hydrolase (periplasm, n-C18:0), no gene assigned.
- H2O + 1,2-dioctadecanoyl-sn-glycerol 3-phosphate => 1,2-Diacyl-sn-glycerol (dioctadecanoyl, n-C18:0) + Phosphate in the periplasm. Phosphatidate phosphatase (periplasmic, n-C18:0), no gene assigned.
- H2O + Phosphatidylglycerol (dioctadecanoyl, n-C18:0) => 2-Acyl-sn-glycero-3-phosphoglycerol (n-C18:0) + H+ + Octadecanoate (n-C18:0) in the periplasm. Phospholipase A1 (phosphatidylglycerol, n-C18:0) (periplasm), no gene assigned.
- 2 Phosphatidylglycerol (dioctadec-11-enoyl, n-C18:1) <=> Cardiolipin (tetraoctadec-11-enoyl, n-C18:1) + Glycerol in the periplasm. Cardiolipin synthase (periplasmic, n-C18:1), encoded by k141_1506_22 or k141_182_17.
- Cardiolipin (tetraoctadec-11-enoyl, n-C18:1) + H2O => H+ + 1,2-dioctadec-11-enoyl-sn-glycerol 3-phosphate + Phosphatidylglycerol (dioctadec-11-enoyl, n-C18:1) in the periplasm. Cardiolipin hydrolase (periplasm, n-C18:1), no gene assigned.
- H2O + 1,2-dioctadec-11-enoyl-sn-glycerol 3-phosphate => 1,2-Diacyl-sn-glycerol (dioctadec-11-enoyl, n-C18:1) + Phosphate in the periplasm. Phosphatidate phosphatase (periplasmic, n-C18:1), no gene assigned.
- H2O + Phosphatidylglycerol (dioctadec-11-enoyl, n-C18:1) => 2-Acyl-sn-glycero-3-phosphoglycerol (n-C18:1) + H+ + Octadecenoate (n-C18:1) in the periplasm. Phospholipase A1 (phosphatidylglycerol, n-C18:1) (periplasm), no gene assigned.
- H2O + Phosphatidylglycerophosphate (ditetradecanoyl, n-C14:0) => Phosphatidylglycerol (ditetradecanoyl, n-C14:0) + Phosphate in the periplasm. Phosphatidylglycerol phosphate phosphatase (periplasm, n-C14:0), no gene assigned.
- H2O + Phosphatidylglycerophosphate (ditetradec-7-enoyl, n-C14:1) => Phosphatidylglycerol (ditetradec-7-enoyl, n-C14:1) + Phosphate in the periplasm. Phosphatidylglycerol phosphate phosphatase (periplasm, n-C14:1), no gene assigned.
- H2O + Phosphatidylglycerophosphate (dihexadecanoyl, n-C16:0) => Phosphatidylglycerol (dihexadecanoyl, n-C16:0) + Phosphate in the periplasm. Phosphatidylglycerol phosphate phosphatase (periplasm, n-C16:0) (EC 3.1.3.27), no gene assigned.
- H2O + Phosphatidylglycerophosphate (dihexadec-9-enoyl, n-C16:1) => Phosphatidylglycerol (dihexadec-9-enoyl, n-C16:1) + Phosphate in the periplasm. Phosphatidylglycerol phosphate phosphatase (periplasm, n-C16:1) (EC 3.1.3.27), no gene assigned.
- H2O + Phosphatidylglycerophosphate (dioctadecanoyl, n-C18:0) => Phosphatidylglycerol (dioctadecanoyl, n-C18:0) + Phosphate in the periplasm. Phosphatidylglycerol phosphate phosphatase (periplasm, n-C18:0) (EC 3.1.3.27), no gene assigned.
- H2O + Phosphatidylglycerophosphate (dioctadec-11-enoyl, n-C18:1) => Phosphatidylglycerol (dioctadec-11-enoyl, n-C18:1) + Phosphate in the periplasm. Phosphatidylglycerol phosphate phosphatase (periplasm, n-C18:1) (EC 3.1.3.27), no gene assigned.
- H2O + Phosphatidylethanolamine (didodecanoyl, n-C12:0) => 2-Acyl-sn-glycero-3-phosphoethanolamine (n-C12:0) + Dodecanoate (n-C12:0) + H+ in the periplasm. Phospholipase A1 (phosphatidylethanolamine, n-C12:0) (periplasm), no gene assigned.
- H2O + Phosphatidylethanolamine (ditetradecanoyl, n-C14:0) => 2-Acyl-sn-glycero-3-phosphoethanolamine (n-C14:0) + H+ + Tetradecanoate (n-C14:0) in the periplasm. Phospholipase A1 (phosphatidylethanolamine, n-C14:0) (periplasm), no gene assigned.
- H2O + Phosphatidylethanolamine (ditetradec-7-enoyl, n-C14:1) => 2-Acyl-sn-glycero-3-phosphoethanolamine (n-C14:1) + H+ + Tetradecenoate (n-C14:1) in the periplasm. Phospholipase A1 (phosphatidylethanolamine, n-C14:1) (periplasm), no gene assigned.
- H2O + Phosphatidylethanolamine (dihexadecanoyl, n-C16:0) => 2-Acyl-sn-glycero-3-phosphoethanolamine (n-C16:0) + H+ + Hexadecanoate (n-C16:0) in the periplasm. Phospholipase A1 (phosphatidylethanolamine, n-C16:0) (periplasm) (EC 3.1.1.32), no gene assigned.
- H2O + Phosphatidylethanolamine (dihexadec-9enoyl, n-C16:1) => 2-Acyl-sn-glycero-3-phosphoethanolamine (n-C16:1) + H+ + Hexadecenoate (n-C16:1) in the periplasm. Phospholipase A1 (phosphatidylethanolamine, n-C16:1) (periplasm), no gene assigned.
- H2O + Phosphatidylethanolamine (dioctadec-11-enoyl, n-C18:1) => 2-Acyl-sn-glycero-3-phosphoethanolamine (n-C18:1) + H+ + Octadecenoate (n-C18:1) in the periplasm. Phospholipase A1 (phosphatidylethanolamine, n-C18:1) (periplasm), no gene assigned.

Genes: k141_324_1, k141_1535_39, k141_1535_40, k141_1511_15, k141_256_41, k141_1506_22, k141_182_17, k141_1303_24, k141_289_1, k141_639_31, k141_646_27, k141_1506_34, k141_639_16, k141_430_75, k141_1469_4, k141_565_4, k141_260_12, k141_254_9, k141_430_79

Subsystem: Glycerophospholipid metabolism